Lactobacillus kunkeei EFB6 (Tjmoutinho/Lactobacillus): Reactions with no subsystem (part 1 of 2)
Organism: Apilactobacillus kunkeei EFB6
246 reactions and 167 genes.

1. N-Acyl-L-aspartate amidohydrolase, EC 3.5.1.15
   H2O + N-Acyl-L-aspartate <-> L-Aspartate + Carboxylic acid  (cytosol)
   Genes: 1419324_._3_._peg_._950

2. aminopeptidase, EC 3.4.13.18
   H2O + gly-asp-L <-> Glycine + L-Aspartate  (cytosol)
   Genes: 1419324_._3_._peg_._467

3. Gly-Phe aminopeptidase, EC 3.4.11.2
   H2O + Gly-Phe <-> Glycine + L-Phenylalanine  (cytosol)
   Genes: 1419324_._3_._peg_._467

4. aminopeptidase, EC 3.4.13.18
   H2O + L-alanylglycine <-> Glycine + L-Alanine  (cytosol)
   Genes: 1419324_._3_._peg_._467

5. Gly-Try aminopeptidase, EC 3.4.11.2
   H2O + Gly-Tyr <-> Glycine + L-Tyrosine  (cytosol)
   Genes: 1419324_._3_._peg_._467

6. aminopeptidase, EC 3.4.13.18
   H2O + Gly-Gln <-> Glycine + L-Glutamine  (cytosol)
   Genes: 1419324_._3_._peg_._467

7. Gly-Cys aminopeptidase, EC 3.4.11.2
   H2O + Gly-Cys <-> Glycine + L-Cysteine  (cytosol)
   Genes: 1419324_._3_._peg_._467

8. methionyl aminopeptidase
   H2O + gly-glu-L <-> L-Glutamate + Glycine  (cytosol)
   Genes: 1419324_._3_._peg_._467

9. 10-Formyltetrahydrofolate:L-glutamate ligase (ADP-forming), EC 6.3.2.12, 6.3.2.17
   ATP + L-Glutamate + 10-Formyltetrahydrofolate -> ADP + Phosphate + H+ + 10-Formyl-THF-L-glutamate  (cytosol)
   Genes: 1419324_._3_._peg_._569 and 1419324_._3_._peg_._569

10. methionyl aminopeptidase
   H2O + ala-L-glu-L <-> L-Glutamate + L-Alanine  (cytosol)
   Genes: 1419324_._3_._peg_._467

11. 4-Hydroxy-L-glutamate:2-oxoglutarate aminotransferase, EC 2.6.1.23
   2-Oxoglutarate + 4-Hydroxy-L-glutamate <-> L-Glutamate + 4-Hydroxy-2-oxoglutarate  (cytosol)
   Genes: 1419324_._3_._peg_._1234 or 1419324_._3_._peg_._193

12. ATP:L-glutamate 1-phosphotransferase, EC 2.7.2.13
   ATP + L-Glutamate + H+ <-> ADP + L-Glutamyl 1-phosphate  (cytosol)
   Genes: 1419324_._3_._peg_._814

13. GramPositiveBiomass auto biomass
   41.2914 ATP + 0.00793966 NAD + 0.00793966 NADP + 0.00793966 CoA + 0.00793966 FAD + 0.00793966 Pyridoxal phosphate + 0.00793966 S-Adenosyl-L-methionine + 0.261005 L-Glutamate + 0.00793966 Heme + 0.00793966 Mn2+ + 0.409331 Glycine + 0.00793966 Zn2+ + 0.267561 L-Alanine + 0.0424026 GTP + 0.323695 L-Lysine + 0.148326 L-Aspartate + 0.00793966 GSH + 0.00793966 Sulfate + 0.193398 L-Arginine + 0.0261242 CTP + 0.261005 L-Glutamine + 0.216753 L-Serine + 0.00793966 TPP + 0.00793966 Cu2+ + 0.113498 L-Methionine + 0.0282247 UTP + 0.00793966 Ca2+ + 0.0544956 L-Tryptophan + 0.176189 L-Phenylalanine + 41.257 H+ + 0.11104 L-Tyrosine + 0.056954 L-Cysteine + 0.00793966 Tetrahydrofolate + 0.00793966 Cl- + 0.34746 L-Leucine + 0.0169594 dATP + 0.00793966 Putrescine + 0.0819482 L-Histidine + 0.161028 L-Proline + 0.148326 L-Asparagine + 0.00793966 Co2+ + 0.307716 L-Valine + 0.186842 L-Threonine + 0.00793966 Calomide + 0.00793966 10-Formyltetrahydrofolate + 0.00793966 K+ + 0.00793966 Riboflavin + 0.00991762 dGTP + 0.00793966 Mg + 0.00793966 Spermidine + 0.270429 L-Isoleucine + 0.00793966 5-Methyltetrahydrofolate + 0.00991762 dCTP + 0.0169594 TTP + 0.00793966 Siroheme + 0.00180606 Bactoprenyl diphosphate + 0.00793966 Fe2+ + 0.00793966 fe3 + 0.00180606 tcam + 0.00793966 ACP + 0.00793966 2-Demethylmenaquinone 8 + 0.00793966 Menaquinone 8 + 0.00858713 phosphatidylethanolamine dioctadecanoyl + 0.00858713 Phosphatidylglycerol dioctadecanoyl + 0.00793966 Ubiquinone-8 + 0.00180606 Peptidoglycan polymer (n subunits) + 0.00180606 glycerol teichoic acid (n=45), linked, unsubstituted + 0.00180606 glycerol teichoic acid (n=45), linked, D-ala substituted + 0.00180606 glycerol teichoic acid (n=45), linked, glucose substituted + 0.00858713 Diisoheptadecanoylphosphatidylethanolamine + 0.00858713 Dianteisoheptadecanoylphosphatidylethanolamine + 0.00858713 Diisoheptadecanoylphosphatidylglycerol + 0.00858713 Dianteisoheptadecanoylphosphatidylglycerol + 0.00180606 Stearoyllipoteichoic acid (n=24), linked, unsubstituted + 0.00180606 Isoheptadecanoyllipoteichoic acid (n=24), linked, unsubstituted + 0.00180606 Anteisoheptadecanoyllipoteichoic acid (n=24), linked, unsubstituted + 0.00180606 Stearoyllipoteichoic acid (n=24), linked, glucose substituted + 0.00180606 Isoheptadecanoyllipoteichoic acid (n=24), linked, glucose substituted + 0.00180606 Anteisoheptadecanoyllipoteichoic acid (n=24), linked, glucose substituted + 0.00180606 Stearoyllipoteichoic acid (n=24), linked, N-acetyl-D-glucosamine + 0.00180606 Isoheptadecanoyllipoteichoic acid (n=24), linked, N-acetyl-D-glucosamine + 0.00180606 Anteisoheptadecanoyllipoteichoic acid (n=24), linked, N-acetyl-D-glucosamine + 0.00180606 Stearoyllipoteichoic acid (n=24), linked, D-alanine substituted + 0.00180606 Isoheptadecanoyllipoteichoic acid (n=24), linked, D-alanine substituted + 0.00180606 Anteisoheptadecanoyllipoteichoic acid (n=24), linked, D-alanine substituted + 0.00858713 Stearoylcardiolipin (B. subtilis) + 0.00858713 Isoheptadecanoylcardiolipin (B. subtilis) + 0.00858713 Anteisoheptadecanoylcardiolipin (B. subtilis) + Protein biosynthesis + DNA replication + RNA transcription -> 45.354 H2O + 41.257 ADP + 41.2491 Phosphate + 0.1849 PPi + 0.00793966 Dimethylbenzimidazole + 0.00793966 Cobinamide + Biomass + 0.00793966 apo-ACP + 0.00722423 Peptidoglycan polymer (n-1 subunits)  (cytosol)

14. Teichoic acid (glucose substituted) export, EC 3.6.3.40
   Prenol-45n teichoic acid-glucose substituted + Peptidoglycan polymer (n-1 subunits) <-> H+ + Undecaprenylphosphate + glycerol teichoic acid (n=45), linked, glucose substituted  (cytosol)
   Genes: 1419324_._3_._peg_._1317 and 1419324_._3_._peg_._298

15. Teichoic acid (unsubstituted) export, EC 3.6.3.40
   Prenol-45n teichoic acid + Peptidoglycan polymer (n-1 subunits) <-> H+ + Undecaprenylphosphate + glycerol teichoic acid (n=45), linked, unsubstituted  (cytosol)
   Genes: 1419324_._3_._peg_._1317 and 1419324_._3_._peg_._298

16. Teichoic acid (D-alanine substituted) export, EC 3.6.3.40
   Prenol-45n teichoic acid-alanine substituted + Peptidoglycan polymer (n-1 subunits) <-> H+ + Undecaprenylphosphate + glycerol teichoic acid (n=45), linked, D-ala substituted  (cytosol)
   Genes: 1419324_._3_._peg_._1317 and 1419324_._3_._peg_._298

17. Peptidoglycan subunit synthesis
   Undecaprenyl-diphospho-N-acetylmuramoyl--N-acetylglucosamine-L-ala-D-glu-meso-2-6-diaminopimeloyl-D-ala-D-ala + Peptidoglycan polymer (n-1 subunits) <-> Bactoprenyl diphosphate + Peptidoglycan polymer (n subunits)  (cytosol)
   Genes: 1419324_._3_._peg_._128 or 1419324_._3_._peg_._58

18. methionyl aminopeptidase
   H2O + ala-L-Thr-L <-> L-Alanine + L-Threonine  (cytosol)
   Genes: 1419324_._3_._peg_._467

19. aminopeptidase, EC 3.4.13.18
   H2O + Ala-Gln <-> L-Alanine + L-Glutamine  (cytosol)
   Genes: 1419324_._3_._peg_._467

20. aminopeptidase, EC 3.4.13.18
   H2O + ala-L-asp-L <-> L-Alanine + L-Aspartate  (cytosol)
   Genes: 1419324_._3_._peg_._467

21. aminopeptidase, EC 3.4.13.18
   H2O + Ala-His <-> L-Alanine + L-Histidine  (cytosol)
   Genes: 1419324_._3_._peg_._467

22. methionyl aminopeptidase
   H2O + H+ + met-L-ala-L <-> L-Alanine + L-Methionine  (cytosol)
   Genes: 1419324_._3_._peg_._467

23. aminopeptidase, EC 3.4.13.18
   H2O + Gly-Met <-> Glycine + L-Methionine  (cytosol)
   Genes: 1419324_._3_._peg_._467

24. Gly-Leu aminopeptidase, EC 3.4.11.2
   H2O + Gly-Leu <-> Glycine + L-Leucine  (cytosol)
   Genes: 1419324_._3_._peg_._467

25. methionyl aminopeptidase
   H2O + gly-asn-L <-> Glycine + L-Asparagine  (cytosol)
   Genes: 1419324_._3_._peg_._467

26. thiazole phosphate synthesis
   ATP + L-Tyrosine + L-Cysteine + 1-deoxy-D-xylulose5-phosphate -> H2O + CO2 + PPi + AMP + L-Alanine + 2 H+ + 4-Methyl-5--2-phosphoethyl-thiazole + 4-Hydroxy-benzylalcohol  (cytosol)
   Genes: 1419324_._3_._peg_._690

27. O-Acylcarnitine acylhydrolase, EC 3.1.1.28
   H2O + O-Acylcarnitine <-> Carboxylic acid + H+ + Carnitine  (cytosol)
   Genes: 1419324_._3_._peg_._1230

28. isohexadecanoyl-lipoteichoic acid synthesis (n=24), linked, unsubstituted, EC 2.7.8.12
   24 CDPglycerol + Diglucosyl-1,2 diisohexadecanoylglycerol <-> 24 CMP + 24 H+ + Isohexadecanoyllipoteichoic acid (n=24), linked, unsubstituted  (cytosol)
   Genes: 1419324_._3_._peg_._297

29. isohexadecanoyl-lipoteichoic acid synthesis (n=24), linked, glucose substituted, EC 2.4.1.52
   24 UDP-glucose + Isohexadecanoyllipoteichoic acid (n=24), linked, unsubstituted <-> 24 UDP + Isohexadecanoyllipoteichoic acid (n=24), linked, glucose substituted  (cytosol)
   Genes: 1419324_._3_._peg_._347 or 1419324_._3_._peg_._348 or 1419324_._3_._peg_._733

30. [Acyl-carrier-protein] acetyltransferase
   CoA + Myristoyl-ACP <-> Myristoyl-CoA + ACP  (cytosol)
   Genes: 1419324_._3_._peg_._506

31. stearyl-ACP:[acyl-carrier-protein] transferase, EC 2.3.1.3
   CoA + H+ + Octodecanoyl-ACP <-> strcoa + ACP  (cytosol)
   Genes: 1419324_._3_._peg_._506

32. 13-methyl-tetra-decanoyl-ACP:[acyl-carrier-protein] transferase, EC 2.3.1.0
   CoA + 2 H+ + 13-methyl-tetra-decanoyl-ACP <-> fa3coa + ACP  (cytosol)
   Genes: 1419324_._3_._peg_._506

33. 2-methylbutanoyl-CoA:[acyl-carrier-protein] transferase, EC 2.3.1.0
   2-Methylbutyryl-CoA + ACP <-> CoA + H+ + 2-methylbutyryl-ACP  (cytosol)
   Genes: 1419324_._3_._peg_._506

34. 4-methyl-3-oxo-hexanoyl-ACP:malonyl-[acyl-carrier-protein] C-acyltransferase (decarboxylating), EC 2.3.1.0
   Malonyl-acyl-carrierprotein- + 2-methylbutyryl-ACP -> CO2 + ACP + 4-methyl-3-oxo-hexanoyl-ACP  (cytosol)
   Genes: 1419324_._3_._peg_._496 and 1419324_._3_._peg_._508

35. 2-methylpropionyl-CoA:[acyl-carrier-protein] transferase, EC 2.3.1.0
   Isobutyryl-CoA + ACP <-> CoA + H+ + isobutyryl-ACP  (cytosol)
   Genes: 1419324_._3_._peg_._506

36. 2-methylpropionyl-ACP:malonyl-[acyl-carrier-protein] C-acyltransferase (decarboxylating), EC 2.3.1.0
   Malonyl-acyl-carrierprotein- + isobutyryl-ACP -> CO2 + ACP + 4-methyl-3-oxo-pentanoyl-ACP  (cytosol)
   Genes: 1419324_._3_._peg_._496 and 1419324_._3_._peg_._508

37. 14-methyl-hexa-decanoyl-ACP:[acyl-carrier-protein] transferase, EC 2.3.1.0
   CoA + 2 H+ + 14-methyl-hexa-decanoyl-ACP <-> fa12coa + ACP  (cytosol)
   Genes: 1419324_._3_._peg_._506

38. anteisoheptadecanoyl-1-acylglycerol-3-phosphate O-acyltransferase, EC 2.3.1.51
   fa12coa + 1-anteisoheptadecanoyl-sn-glycerol 3-phosphate -> CoA + H+ + 1,2-dianteisoheptadecanoyl-sn-glycerol 3-phosphate  (cytosol)

39. anteisoheptadecanoyl-phosphatidate cytidylyltransferase, EC 2.7.7.41
   CTP + 1,2-dianteisoheptadecanoyl-sn-glycerol 3-phosphate <-> PPi + H+ + CDP-1,2-dianteisoheptadecanoylglycerol  (cytosol)
   Genes: 1419324_._3_._peg_._329

40. anteisoheptadecanoyl-CDPdiacylglycerol:sn-glycerol-3-phosphate 3-phosphatidyltransferase, EC 2.7.8.5
   Glycerol-3-phosphate + CDP-1,2-dianteisoheptadecanoylglycerol <-> CMP + Dianteisoheptadecanoylphosphatidylglycerophosphate  (cytosol)
   Genes: 1419324_._3_._peg_._557

41. anteisoheptadecanoyl-Phosphatidylglycerophosphate phosphohydrolase, EC 3.1.3.27
   H2O + Dianteisoheptadecanoylphosphatidylglycerophosphate -> Phosphate + H+ + Dianteisoheptadecanoylphosphatidylglycerol  (cytosol)

42. anteisoheptadecanoyl-cardiolipin synthase
   2 Dianteisoheptadecanoylphosphatidylglycerol -> Glycerol + Anteisoheptadecanoylcardiolipin (B. subtilis)  (cytosol)

43. Glycerophosphodiester phosphodiesterase (Glycerophosphoglycerol), EC 3.1.4.46
   H2O + Glycerophosphoglycerol <-> H+ + Glycerol-3-phosphate + Glycerol  (cytosol)
   Genes: 1419324_._3_._peg_._1065

44. isopentadecanoyl-CDPdiacylglycerol:sn-glycerol-3-phosphate 3-phosphatidyltransferase, EC 2.7.8.5
   Glycerol-3-phosphate + CDP-1,2-diisopentadecanoylglycerol <-> CMP + Diisopentadecanoylphosphatidylglycerophosphate  (cytosol)
   Genes: 1419324_._3_._peg_._557

45. anteisopentadecanoyl-CDPdiacylglycerol:sn-glycerol-3-phosphate 3-phosphatidyltransferase, EC 2.7.8.5
   Glycerol-3-phosphate + CDP-1,2-dianteisopentadecanoylglycerol <-> CMP + Dianteisopentadecanoylphosphatidylglycerophosphate  (cytosol)
   Genes: 1419324_._3_._peg_._557

46. Phosphatidylglycerol synthase (n-C16:0), EC 2.7.8.5
   Glycerol-3-phosphate + CDP-1,2-dihexadecanoylglycerol <-> CMP + Phosphatidylglycerophosphate dihexadecanoyl  (cytosol)
   Genes: 1419324_._3_._peg_._557

47. Phosphatidylglycerol synthase (n-C18:1), EC 2.7.8.5
   Glycerol-3-phosphate + CDP-1,2-dioctadec-11-enoylglycerol <-> CMP + Phosphatidylglycerophosphate dioctadec-11-enoyl  (cytosol)
   Genes: 1419324_._3_._peg_._557

48. isohexadecanoyl-CDPdiacylglycerol:sn-glycerol-3-phosphate 3-phosphatidyltransferase, EC 2.7.8.5
   Glycerol-3-phosphate + CDP-1,2-diisohexadecanoylglycerol <-> CMP + Diisohexadecanoylphosphatidylglycerophosphate  (cytosol)
   Genes: 1419324_._3_._peg_._557

49. Phosphatidylglycerol synthase (n-C18:0), EC 2.7.8.5
   Glycerol-3-phosphate + CDP-1,2-dioctadecanoylglycerol <-> CMP + Phosphatidylglycerophosphate dioctadecanoyl  (cytosol)
   Genes: 1419324_._3_._peg_._557

50. Phosphatidylglycerol synthase (n-C14:1), EC 2.7.8.5
   Glycerol-3-phosphate + CDP-1,2-ditetradec-7-enoylglycerol <-> CMP + Phosphatidylglycerophosphate ditetradec-7-enoyl  (cytosol)
   Genes: 1419324_._3_._peg_._557

51. Phosphatidylglycerol synthase (n-C14:0), EC 2.7.8.5
   Glycerol-3-phosphate + CDP-1,2-ditetradecanoylglycerol <-> CMP + Phosphatidylglycerophosphate ditetradecanoyl  (cytosol)
   Genes: 1419324_._3_._peg_._557

52. isoheptadecanoyl-CDPdiacylglycerol:sn-glycerol-3-phosphate 3-phosphatidyltransferase, EC 2.7.8.5
   Glycerol-3-phosphate + CDP-1,2-diisoheptadecanoylglycerol <-> CMP + Diisoheptadecanoylphosphatidylglycerophosphate  (cytosol)
   Genes: 1419324_._3_._peg_._557

53. isoheptadecanoyl-Phosphatidylglycerophosphate phosphohydrolase, EC 3.1.3.27
   H2O + Diisoheptadecanoylphosphatidylglycerophosphate -> Phosphate + H+ + Diisoheptadecanoylphosphatidylglycerol  (cytosol)

54. isoheptadecanoyl-cardiolipin synthase
   2 Diisoheptadecanoylphosphatidylglycerol -> Glycerol + Isoheptadecanoylcardiolipin (B. subtilis)  (cytosol)

55. isotetradecanoyl-CDPdiacylglycerol:sn-glycerol-3-phosphate 3-phosphatidyltransferase, EC 2.7.8.5
   Glycerol-3-phosphate + CDP-1,2-diisotetradecanoylglycerol <-> CMP + Diisotetradecanoylphosphatidylglycerophosphate  (cytosol)
   Genes: 1419324_._3_._peg_._557

56. Phosphatidylglycerol synthase (n-C12:0), EC 2.7.8.5
   Glycerol-3-phosphate + CDP-1,2-didodecanoylglycerol <-> CMP + Phosphatidylglycerophosphate didodecanoyl  (cytosol)
   Genes: 1419324_._3_._peg_._557

57. Phosphatidylglycerol synthase (n-C16:1), EC 2.7.8.5
   Glycerol-3-phosphate + CDP-1,2-dihexadec-9-enoylglycerol <-> CMP + Phosphatidylglycerophosphate dihexadec-9-enoyl  (cytosol)
   Genes: 1419324_._3_._peg_._557

58. isoheptadecanoyl-glycerol-3-phosphate O-acyltransferase, EC 2.3.1.15
   Glycerol-3-phosphate + fa11coa -> CoA + 1-isoheptadecanoyl-sn-glycerol 3-phosphate  (cytosol)

59. isoheptadecanoyl-1-acylglycerol-3-phosphate O-acyltransferase, EC 2.3.1.51
   fa11coa + 1-isoheptadecanoyl-sn-glycerol 3-phosphate -> CoA + H+ + 1,2-diisoheptadecanoyl-sn-glycerol 3-phosphate  (cytosol)

60. isoheptadecanoyl-phosphatidate cytidylyltransferase, EC 2.7.7.41
   CTP + 1,2-diisoheptadecanoyl-sn-glycerol 3-phosphate <-> PPi + H+ + CDP-1,2-diisoheptadecanoylglycerol  (cytosol)
   Genes: 1419324_._3_._peg_._329

61. isoheptadecanoyl-CDPdiacylglycerol-serine O-phosphatidyltransferase, EC 2.7.8.8
   L-Serine + CDP-1,2-diisoheptadecanoylglycerol -> CMP + 2 H+ + Diisoheptadecanoylphosphatidylserine  (cytosol)

62. isoheptadecanoyl-phosphatidylserine decarboxylase, EC 4.1.1.65
   2 H+ + Diisoheptadecanoylphosphatidylserine -> CO2 + Diisoheptadecanoylphosphatidylethanolamine  (cytosol)

63. isoheptadecanoyl-Diacylglycerol kinase, EC 2.7.1.107
   ADP + 1,2-diisoheptadecanoyl-sn-glycerol 3-phosphate -> ATP + 1,2-Diisoheptadecanoyl-sn-glycerol  (cytosol)

64. isoheptadecanoyl-UDP-glucosyltransferase (monoglucosyl)
   UDP-glucose + 1,2-Diisoheptadecanoyl-sn-glycerol -> UDP + Monoglucosyl-1,2 diisoheptadecanoylglycerol  (cytosol)

65. isoheptadecanoyl-UDP-glucosyltransferase (diglucosyl)
   UDP-glucose + Monoglucosyl-1,2 diisoheptadecanoylglycerol -> UDP + Diglucosyl-1,2 diisoheptadecanoylglycerol  (cytosol)

66. isoheptadecanoyl-lipoteichoic acid synthesis (n=24), linked, unsubstituted, EC 2.7.8.12
   24 CDPglycerol + Diglucosyl-1,2 diisoheptadecanoylglycerol <-> 24 CMP + 24 H+ + Isoheptadecanoyllipoteichoic acid (n=24), linked, unsubstituted  (cytosol)
   Genes: 1419324_._3_._peg_._297

67. isoheptadecanoyl-lipoteichoic acid synthesis (n=24), linked, glucose substituted, EC 2.4.1.52
   24 UDP-glucose + Isoheptadecanoyllipoteichoic acid (n=24), linked, unsubstituted <-> 24 UDP + Isoheptadecanoyllipoteichoic acid (n=24), linked, glucose substituted  (cytosol)
   Genes: 1419324_._3_._peg_._347 or 1419324_._3_._peg_._348 or 1419324_._3_._peg_._733

68. isoheptadecanoyl-lipoteichoic acid synthesis (n=24), linked, N-acetylglucosamine substituted, EC 2.7.8.-
   24 UDP-N-acetylglucosamine + Isoheptadecanoyllipoteichoic acid (n=24), linked, unsubstituted -> 24 UDP + Isoheptadecanoyllipoteichoic acid (n=24), linked, N-acetyl-D-glucosamine  (cytosol)

69. isoheptadecanoyl-lipoteichoic acid synthesis (n=24), unlinked, D-alanine substituted
   24 ATP + 24 D-Alanine + Isoheptadecanoyllipoteichoic acid (n=24), linked, unsubstituted -> 24 PPi + 24 AMP + 48 H+ + Isoheptadecanoyllipoteichoic acid (n=24), linked, D-alanine substituted  (cytosol)

70. anteisoheptadecanoyl-glycerol-3-phosphate O-acyltransferase, EC 2.3.1.15
   Glycerol-3-phosphate + fa12coa -> CoA + 1-anteisoheptadecanoyl-sn-glycerol 3-phosphate  (cytosol)

71. Lysophospholipase L2 (2-acylglycerophosphotidate, n-C18:0), EC 3.1.1.5
   2 H+ + Glycerol-3-phosphate + ocdca -> H2O + 2-octadecanoyl-sn-glycerol 3-phosphate  (cytosol)

72. Phospholipase A1 (phosphatidate, n-C18:0) (periplasm), EC 3.1.1.32
   H+ + ocdca + 2-octadecanoyl-sn-glycerol 3-phosphate -> H2O + 1,2-dioctadecanoyl-sn-glycerol 3-phosphate  (cytosol)

73. CDP-diacylglycerol synthetase (n-C18:0), EC 2.7.7.41
   CTP + 1,2-dioctadecanoyl-sn-glycerol 3-phosphate <-> PPi + H+ + CDP-1,2-dioctadecanoylglycerol  (cytosol)
   Genes: 1419324_._3_._peg_._329

74. diacylglycerol kinase (n-C18:0), EC 2.7.1.107
   ADP + 1,2-dioctadecanoyl-sn-glycerol 3-phosphate -> ATP + 1,2-Diacyl-sn-glycerol dioctadecanoyl  (cytosol)

75. stearoyl-UDP-glucosyltransferase (monoglucosyl)
   UDP-glucose + 1,2-Diacyl-sn-glycerol dioctadecanoyl -> UDP + Monoglucosyl-1,2 distearoylglycerol  (cytosol)

76. stearoyl-UDP-glucosyltransferase (diglucosyl)
   UDP-glucose + Monoglucosyl-1,2 distearoylglycerol -> UDP + Diglucosyl-1,2 distearoylglycerol  (cytosol)

77. stearoyl-lipoteichoic acid synthesis (n=24), linked, unsubstituted, EC 2.7.8.12
   24 CDPglycerol + Diglucosyl-1,2 distearoylglycerol <-> 24 CMP + 24 H+ + Stearoyllipoteichoic acid (n=24), linked, unsubstituted  (cytosol)
   Genes: 1419324_._3_._peg_._297

78. stearoyl-lipoteichoic acid synthesis (n=24), linked, glucose substituted, EC 2.4.1.52
   24 UDP-glucose + Stearoyllipoteichoic acid (n=24), linked, unsubstituted <-> 24 UDP + Stearoyllipoteichoic acid (n=24), linked, glucose substituted  (cytosol)
   Genes: 1419324_._3_._peg_._347 or 1419324_._3_._peg_._348 or 1419324_._3_._peg_._733

79. stearoyl-lipoteichoic acid synthesis (n=24), unlinked, D-alanine substituted
   24 ATP + 24 D-Alanine + Stearoyllipoteichoic acid (n=24), linked, unsubstituted -> 24 PPi + 24 AMP + 48 H+ + Stearoyllipoteichoic acid (n=24), linked, D-alanine substituted  (cytosol)

80. stearoyl-lipoteichoic acid synthesis (n=24), linked, N-acetylglucosamine substituted, EC 2.7.8.-
   24 UDP-N-acetylglucosamine + Stearoyllipoteichoic acid (n=24), linked, unsubstituted -> 24 UDP + Stearoyllipoteichoic acid (n=24), linked, N-acetyl-D-glucosamine  (cytosol)

81. anteisoheptadecanoyl-CDPdiacylglycerol-serine O-phosphatidyltransferase, EC 2.7.8.8
   L-Serine + CDP-1,2-dianteisoheptadecanoylglycerol -> CMP + 2 H+ + Dianteisoheptadecanoylphosphatidylserine  (cytosol)

82. anteisoheptadecanoyl-phosphatidylserine decarboxylase, EC 4.1.1.65
   2 H+ + Dianteisoheptadecanoylphosphatidylserine -> CO2 + Dianteisoheptadecanoylphosphatidylethanolamine  (cytosol)

83. anteisoheptadecanoyl-Diacylglycerol kinase, EC 2.7.1.107
   ADP + 1,2-dianteisoheptadecanoyl-sn-glycerol 3-phosphate -> ATP + 1,2-Dianteisoheptadecanoyl-sn-glycerol  (cytosol)

84. anteisoheptadecanoyl-UDP-glucosyltransferase (monoglucosyl)
   UDP-glucose + 1,2-Dianteisoheptadecanoyl-sn-glycerol -> UDP + Monoglucosyl-1,2 dianteisoheptadecanoylglycerol  (cytosol)

85. anteisoheptadecanoyl-UDP-glucosyltransferase (diglucosyl)
   UDP-glucose + Monoglucosyl-1,2 dianteisoheptadecanoylglycerol -> UDP + Diglucosyl-1,2 dianteisoheptadecanoylglycerol  (cytosol)

86. anteisoheptadecanoyl-lipoteichoic acid synthesis (n=24), linked, unsubstituted, EC 2.7.8.12
   24 CDPglycerol + Diglucosyl-1,2 dianteisoheptadecanoylglycerol <-> 24 CMP + 24 H+ + Anteisoheptadecanoyllipoteichoic acid (n=24), linked, unsubstituted  (cytosol)
   Genes: 1419324_._3_._peg_._297

87. anteisoheptadecanoyl-lipoteichoic acid synthesis (n=24), linked, glucose substituted, EC 2.4.1.52
   24 UDP-glucose + Anteisoheptadecanoyllipoteichoic acid (n=24), linked, unsubstituted <-> 24 UDP + Anteisoheptadecanoyllipoteichoic acid (n=24), linked, glucose substituted  (cytosol)
   Genes: 1419324_._3_._peg_._347 or 1419324_._3_._peg_._348 or 1419324_._3_._peg_._733

88. anteisoheptadecanoyl-lipoteichoic acid synthesis (n=24), linked, N-acetylglucosamine substituted, EC 2.7.8.-
   24 UDP-N-acetylglucosamine + Anteisoheptadecanoyllipoteichoic acid (n=24), linked, unsubstituted -> 24 UDP + Anteisoheptadecanoyllipoteichoic acid (n=24), linked, N-acetyl-D-glucosamine  (cytosol)

89. anteisoheptadecanoyl-lipoteichoic acid synthesis (n=24), unlinked, D-alanine substituted
   24 ATP + 24 D-Alanine + Anteisoheptadecanoyllipoteichoic acid (n=24), linked, unsubstituted -> 24 PPi + 24 AMP + 48 H+ + Anteisoheptadecanoyllipoteichoic acid (n=24), linked, D-alanine substituted  (cytosol)

90. 12-methyl-tetra-decanoyl-ACP:[acyl-carrier-protein] transferase, EC 2.3.1.0
   CoA + 2 H+ + 12-methyl-tetra-decanoyl-ACP <-> fa4coa + ACP  (cytosol)
   Genes: 1419324_._3_._peg_._506

91. 12-methyl-tridecanoyl-ACP:[acyl-carrier-protein] transferase, EC 2.3.1.0
   CoA + 2 H+ + 12-methyl-tridecanoyl-ACP <-> fa1coa + ACP  (cytosol)
   Genes: 1419324_._3_._peg_._506

92. 15-methyl-hexa-decanoyl-ACP:[acyl-carrier-protein] transferase, EC 2.3.1.0
   CoA + 2 H+ + 15-methyl-hexa-decanoyl-ACP <-> fa11coa + ACP  (cytosol)
   Genes: 1419324_._3_._peg_._506

93. 14-methyl-pentadecanoyl-ACP:[acyl-carrier-protein] transferase, EC 2.3.1.0
   CoA + 2 H+ + 14-methyl-pentadecanoyl-ACP <-> fa6coa + ACP  (cytosol)
   Genes: 1419324_._3_._peg_._506

94. 3-methylbutanoyl-CoA:[acyl-carrier-protein] transferase, EC 2.3.1.0
   Isovaleryl-CoA + ACP <-> CoA + H+ + isovaleryl-ACP  (cytosol)
   Genes: 1419324_._3_._peg_._506

95. 3-methylbutanoyl-ACP:malonyl-[acyl-carrier-protein] C-acyltransferase (decarboxylating), EC 2.3.1.0
   Malonyl-acyl-carrierprotein- + isovaleryl-ACP -> CO2 + ACP + 5-methyl-3-oxo-hexanoyl-ACP  (cytosol)
   Genes: 1419324_._3_._peg_._496 and 1419324_._3_._peg_._508

96. 5-methyl-3-oxo-hexanoyl-ACP:NADP+ oxidoreductase, EC 1.1.1.0
   NADPH + H+ + 5-methyl-3-oxo-hexanoyl-ACP -> NADP + 5-methyl-3-hydroxy-hexanoyl-ACP  (cytosol)

97. 5-methyl-3-hydroxy-hexanoyl-ACP hydro-lyase, EC 4.2.1.0
   5-methyl-3-hydroxy-hexanoyl-ACP -> H2O + 5-methyl-trans-hex-2-enoyl-ACP  (cytosol)

98. 5-methyl-trans-hex-2-enoyl-ACP:NAD+ oxidoreductase (A-specific), EC 1.3.1.0
   NADH + H+ + 5-methyl-trans-hex-2-enoyl-ACP -> NAD + 5-methyl-hexanoyl-ACP  (cytosol)
   Genes: 1419324_._3_._peg_._499

99. 5-methyl-hexanoyl-ACP:malonyl-[acyl-carrier-protein] C-acyltransferase (decarboxylating), EC 2.3.1.0
   Malonyl-acyl-carrierprotein- + 5-methyl-hexanoyl-ACP -> CO2 + ACP + 7-methyl-3-oxo-octanoyl-ACP  (cytosol)
   Genes: 1419324_._3_._peg_._496 and 1419324_._3_._peg_._508

100. 7-methyl-3-oxo-octanoyl-ACP:NADP+ oxidoreductase, EC 1.1.1.0
   NADPH + H+ + 7-methyl-3-oxo-octanoyl-ACP -> NADP + 7-methyl-3-hydroxy-octanoyl-ACP  (cytosol)

101. 7-methyl-3-hydroxy-octanoyl-ACP hydro-lyase, EC 4.2.1.0
   7-methyl-3-hydroxy-octanoyl-ACP -> H2O + 7-methyl-trans-oct-2-enoyl-ACP  (cytosol)

102. 7-methyl-trans-oct-2-enoyl-ACP:NAD+ oxidoreductase (A-specific), EC 1.3.1.0
   NADH + H+ + 7-methyl-trans-oct-2-enoyl-ACP -> NAD + 7-methyl-octanoyl-ACP  (cytosol)
   Genes: 1419324_._3_._peg_._499

103. 7-methyl-octanoyl-ACP:malonyl-[acyl-carrier-protein] C-acyltransferase (decarboxylating), EC 2.3.1.0
   Malonyl-acyl-carrierprotein- + 7-methyl-octanoyl-ACP -> CO2 + ACP + 9-methyl-3-oxo-decanoyl-ACP  (cytosol)
   Genes: 1419324_._3_._peg_._496 and 1419324_._3_._peg_._508

104. 9-methyl-3-oxo-decanoyl-ACP:NADP+ oxidoreductase, EC 1.1.1.0
   NADPH + H+ + 9-methyl-3-oxo-decanoyl-ACP -> NADP + 9-methyl-3-hydroxy-decanoyl-ACP  (cytosol)

105. 9-methyl-3-hydroxy-decanoyl-ACP hydro-lyase, EC 4.2.1.0
   9-methyl-3-hydroxy-decanoyl-ACP -> H2O + 9-methyl-trans-dec-2-enoyl-ACP  (cytosol)

106. 9-methyl-trans-dec-2-enoyl-ACP:NAD+ oxidoreductase (A-specific), EC 1.3.1.0
   NADH + H+ + 9-methyl-trans-dec-2-enoyl-ACP -> NAD + 9-methyl-decanoyl-ACP  (cytosol)
   Genes: 1419324_._3_._peg_._499

107. 9-methyl-decanoyl-ACP:malonyl-[acyl-carrier-protein] C-acyltransferase (decarboxylating), EC 2.3.1.0
   Malonyl-acyl-carrierprotein- + 9-methyl-decanoyl-ACP -> CO2 + ACP + 11-methyl-3-oxo-dodecanoyl-ACP  (cytosol)
   Genes: 1419324_._3_._peg_._496 and 1419324_._3_._peg_._508

108. 11-methyl-3-oxo-dodecanoyl-ACP:NADP+ oxidoreductase, EC 1.1.1.0
   NADPH + H+ + 11-methyl-3-oxo-dodecanoyl-ACP -> NADP + 11-methyl-3-hydroxy-dodecanoyl-ACP  (cytosol)

109. 11-methyl-3-hydroxy-dodecanoyl-ACP hydro-lyase, EC 4.2.1.0
   11-methyl-3-hydroxy-dodecanoyl-ACP -> H2O + 11-methyl-trans-dodec-2-enoyl-ACP  (cytosol)

110. 11-methyl-trans-dodec-2-enoyl-ACP:NAD+ oxidoreductase (A-specific), EC 1.3.1.0
   NADH + H+ + 11-methyl-trans-dodec-2-enoyl-ACP -> NAD + 11-methyl-dodecanoyl-ACP  (cytosol)
   Genes: 1419324_._3_._peg_._499

111. 11-methyl-dodecanoyl-ACP:malonyl-[acyl-carrier-protein] C-acyltransferase (decarboxylating), EC 2.3.1.0
   Malonyl-acyl-carrierprotein- + 11-methyl-dodecanoyl-ACP -> CO2 + ACP + 13-methyl-3-oxo-tetra-decanoyl-ACP  (cytosol)
   Genes: 1419324_._3_._peg_._496 and 1419324_._3_._peg_._508

112. 13-methyl-3-oxo-tetra-decanoyl-ACP:NADP+ oxidoreductase, EC 1.1.1.0
   NADPH + H+ + 13-methyl-3-oxo-tetra-decanoyl-ACP -> NADP + 13-methyl-3-hydroxy-tetra-decanoyl-ACP  (cytosol)

113. 13-methyl-3-hydroxy-tetra-decanoyl-ACP hydro-lyase, EC 4.2.1.0
   13-methyl-3-hydroxy-tetra-decanoyl-ACP -> H2O + 13-methyl-trans-tetra-dec-2-enoyl-ACP  (cytosol)

114. 13-methyl-trans-tetra-dec-2-enoyl-ACP:NAD+ oxidoreductase (A-specific), EC 1.3.1.0
   NADH + H+ + 13-methyl-trans-tetra-dec-2-enoyl-ACP -> NAD + 13-methyl-tetra-decanoyl-ACP  (cytosol)
   Genes: 1419324_._3_._peg_._499

115. 13-methyl-tetra-decanoyl-ACP:malonyl-[acyl-carrier-protein] C-acyltransferase (decarboxylating), EC 2.3.1.0
   Malonyl-acyl-carrierprotein- + 13-methyl-tetra-decanoyl-ACP -> CO2 + ACP + 15-methyl-3-oxo-hexa-decanoyl-ACP  (cytosol)
   Genes: 1419324_._3_._peg_._496 and 1419324_._3_._peg_._508

116. 15-methyl-3-oxo-hexa-decanoyl-ACP:NADP+ oxidoreductase, EC 1.1.1.0
   NADPH + H+ + 15-methyl-3-oxo-hexa-decanoyl-ACP -> NADP + 15-methyl-3-hydroxy-hexa-decanoyl-ACP  (cytosol)

117. 15-methyl-3-hydroxy-hexa-decanoyl-ACP hydro-lyase, EC 4.2.1.0
   15-methyl-3-hydroxy-hexa-decanoyl-ACP -> H2O + 15-methyl-trans-hexa-dec-2-enoyl-ACP  (cytosol)

118. 15-methyl-trans-hexa-dec-2-enoyl-ACP:NAD+ oxidoreductase (A-specific), EC 1.3.1.0
   NADH + H+ + 15-methyl-trans-hexa-dec-2-enoyl-ACP -> NAD + 15-methyl-hexa-decanoyl-ACP  (cytosol)
   Genes: 1419324_._3_._peg_._499

119. 4-methyl-3-oxo-hexanoyl-ACP:NADP+ oxidoreductase, EC 1.1.1.0
   NADPH + H+ + 4-methyl-3-oxo-hexanoyl-ACP -> NADP + 4-methyl-3-hydroxy-hexanoyl-ACP  (cytosol)

120. 4-methyl-3-hydroxy-hexanoyl-ACP hydro-lyase, EC 4.2.1.0
   4-methyl-3-hydroxy-hexanoyl-ACP -> H2O + 4-methyl-trans-hex-2-enoyl-ACP  (cytosol)